One subsystem of Gut microbiome atlas model msp_0072, a genome-scale metabolic model of Roseburia inulinivorans (metagenomic species pangenome msp_0072): 15 reactions.
The model file names no subsystems; reactions are grouped by the subsystem or pathway that their identifiers have in BiGG, VMH, KEGG or MetaCyc, so a group may be only a fragment of its pathway.

1. ATP:D-ribose 5-phosphotransferase, EC 2.7.1.15
   ATP + D-Ribose -> ADP + ribose-5-phosphate  (cytosol)

2. ATP:D-ribose-5-phosphate pyrophosphotransferase, EC 2.7.6.1
   ATP + ribose-5-phosphate -> AMP + PRPP  (cytosol)

3. D-Ribose-5-phosphate ketol-isomerase, EC 5.3.1.6
   ribose-5-phosphate <-> D-Ribulose5-phosphate  (cytosol)

4. D-Ribulose-5-phosphate 3-epimerase, EC 5.1.3.1
   D-Ribulose5-phosphate <-> D-Xylulose5-phosphate  (cytosol)

5. D-Ribose 1,5-phosphomutase, EC 5.4.2.2, 5.4.2.7
   Ribose 1-phosphate <-> ribose-5-phosphate  (cytosol)

6. ATP:2-dehydro-3-deoxy-D-gluconate 6-phosphotransferase, EC 2.7.1.45
   ATP + 2-keto-3-deoxygluconate -> ADP + 2-Keto-3-deoxy-6-phosphogluconate  (cytosol)

7. 2-dehydro-3-deoxy-D-gluconate-6-phosphate, EC 4.1.2.14
   2-Keto-3-deoxy-6-phosphogluconate <-> Pyruvate + Glyceraldehyde3-phosphate  (cytosol)

8. 2-Deoxy-D-ribose-5-phosphate acetaldehyde-lyase, EC 4.1.2.4
   deoxyribose-5-phosphate <-> Acetaldehyde + Glyceraldehyde3-phosphate  (cytosol)

9. Sedoheptulose-7-phosphate:D-glyceraldehyde-3-phosphate, EC 2.2.1.1
   Glyceraldehyde3-phosphate + Sedoheptulose7-phosphate -> ribose-5-phosphate + D-Xylulose5-phosphate  (cytosol)

10. ATP:D-Gluconate 6-phosphotransferase, EC 2.7.1.12
   ATP + GLCN -> ADP + 6-Phospho-D-gluconate  (cytosol)

11. beta-D-Glucose-6-phosphate:NADP+ 1-oxoreductase, EC 1.1.1.49
   NADP + beta-D-Glucose 6-phosphate <-> NADPH + H+ + 6-phospho-D-glucono-1-5-lactone  (cytosol)

12. 6-Phospho-D-glucono-1,5-lactone lactonohydrolase, EC 3.1.1.31
   H2O + 6-phospho-D-glucono-1-5-lactone -> H+ + 6-Phospho-D-gluconate  (cytosol)

13. 2-Deoxy-D-ribose 1-phosphate 1,5-phosphomutase, EC 5.4.2.7
   deoxyribose-1-phosphate <-> deoxyribose-5-phosphate  (cytosol)

14. Deoxyribokinase, EC 2.7.1.15
   ADP + deoxyribose-5-phosphate <-> ATP + Thyminose  (cytosol)

15. glycerate kinase, EC 2.7.1.31
   ATP + Glycerate -> ADP + 2-Phospho-D-glycerate  (cytosol)

Subsystem: Pentose phosphate pathway